A KEGG organism pathway
Organism: Helicobacter pylori oki673 (Prokaryotes > Bacteria > Campylobacterota > Helicobacter)
Genes are placed on KEGG's reference pathway by orthology. The organism may not use every step.
Only part of this genome's gene assignments is listed here.

## Reaction sequence 1
Step 1: D-Fructose 6-phosphate => D-Glucosamine 6-phosphate. L-Glutamine + D-Fructose 6-phosphate <=> L-Glutamate + D-Glucosamine 6-phosphate (R00768, EC 2.6.1.16). Catalysed by glutamine---fructose-6-phosphate transaminase (isomerizing): HPOKI673_07660.
Step 2: D-Glucosamine 6-phosphate <=> alpha-D-Glucosamine 1-phosphate. alpha-D-Glucosamine 1-phosphate <=> D-Glucosamine 6-phosphate (R02060, EC 5.4.2.10). Catalysed by phosphoglucosamine mutase: HPOKI673_00440.
Step 3: alpha-D-Glucosamine 1-phosphate => N-Acetyl-alpha-D-glucosamine 1-phosphate. Acetyl-CoA + alpha-D-Glucosamine 1-phosphate <=> CoA + N-Acetyl-alpha-D-glucosamine 1-phosphate (R05332, EC 2.3.1.157). Catalysed by bifunctional UDP-N-acetylglucosamine pyrophosphorylase / glucosamine-1-phosphate N-acetyltransferase: glmU (HPOKI673_03465).
Step 4: N-Acetyl-alpha-D-glucosamine 1-phosphate => UDP-N-acetyl-alpha-D-glucosamine. UTP + N-Acetyl-alpha-D-glucosamine 1-phosphate <=> Diphosphate + UDP-N-acetyl-alpha-D-glucosamine (R00416, EC 2.7.7.23). Catalysed by bifunctional UDP-N-acetylglucosamine pyrophosphorylase / glucosamine-1-phosphate N-acetyltransferase: glmU.
Step 5: UDP-N-acetyl-alpha-D-glucosamine => UDP-N-acetyl-3-(1-carboxyvinyl)-D-glucosamine. Phosphoenolpyruvate + UDP-N-acetyl-alpha-D-glucosamine <=> UDP-N-acetyl-3-(1-carboxyvinyl)-D-glucosamine + Orthophosphate (R00660, EC 2.5.1.7). Catalysed by UDP-N-acetylglucosamine 1-carboxyvinyltransferase: HPOKI673_03295.
Step 6: UDP-N-acetyl-3-(1-carboxyvinyl)-D-glucosamine => UDP-N-acetylmuramate. UDP-N-acetylmuramate + NAD+ <=> UDP-N-acetyl-3-(1-carboxyvinyl)-D-glucosamine + NADH + H+ (R03191, EC 1.3.1.98). Catalysed by UDP-N-acetylmuramate dehydrogenase: murB (HPOKI673_07055). Alternatively: UDP-N-acetylmuramate + NADP+ <=> UDP-N-acetyl-3-(1-carboxyvinyl)-D-glucosamine + NADPH + H+ (R03192, EC 1.3.1.98). Catalysed by UDP-N-acetylmuramate dehydrogenase: murB.

## Reaction sequence 2
Step 1: alpha-D-Glucose => alpha-D-Glucose 6-phosphate. ATP + alpha-D-Glucose <=> ADP + alpha-D-Glucose 6-phosphate (R01786, EC 2.7.1.2). Catalysed by glucokinase: HPOKI673_05475.
Step 2: alpha-D-Glucose 6-phosphate <=> D-Glucose 1-phosphate. D-Glucose 1-phosphate <=> alpha-D-Glucose 6-phosphate (R00959, EC 5.4.2.2). Catalysed by phosphomannomutase / phosphoglucomutase: HPOKI673_06415.
Step 3: D-Glucose 1-phosphate <=> UDP-glucose. UTP + D-Glucose 1-phosphate <=> Diphosphate + UDP-glucose (R00289, EC 2.7.7.9). Catalysed by UTP--glucose-1-phosphate uridylyltransferase: HPOKI673_03285.

## Reaction sequence 3 (genes listed for only part of it)
Step 1: D-Mannose => D-Mannose 6-phosphate. Reaction R01326.
Step 2: D-Mannose 6-phosphate <=> D-Mannose 1-phosphate (R01818, EC 5.4.2.8). Catalysed by phosphomannomutase / phosphoglucomutase: HPOKI673_06415.
Step 3: D-Mannose 1-phosphate <=> GDP-mannose. GTP + D-Mannose 1-phosphate <=> Diphosphate + GDP-mannose (R00885, EC 2.7.7.13). Catalysed by mannose-1-phosphate guanylyltransferase: HPOKI673_07810.

## Further reactions
* UDP-glucose <=> UDP-alpha-D-galactose (R00291, EC 5.1.3.2). Catalysed by UDP-glucose 4-epimerase: HPOKI673_05425.
* alpha-D-Glucose 6-phosphate <=> beta-D-Fructose 6-phosphate (R02740, EC 5.3.1.9). Catalysed by glucose-6-phosphate isomerase: HPOKI673_05810.
* alpha-D-Glucose 6-phosphate <=> D-Fructose 6-phosphate (R13199, EC 5.3.1.9). Catalysed by glucose-6-phosphate isomerase: HPOKI673_05810.

The pathway described above: Amino sugar and nucleotide sugar metabolism - Helicobacter pylori oki673
KEGG pathway hpyg00520
Class: Metabolism > Glycan biosynthesis and metabolism

## Modules complete in this genome
* UDP-Glc biosynthesis, Glc => UDP-Glc (M00549)
* UDP-GlcNAc biosynthesis, prokaryotes, Fru-6P => UDP-GlcNAc (M00909)
* UDP-MurNAc biosynthesis, Fru-6P => UDP-MurNAc (M00995)
